Cardiolipin Biosynthesis CL(20:4(5Z,8Z,11Z,14Z)/18:0/18:2(9Z,12Z)/22:6(4Z,7Z,10Z,13Z,16Z,19Z)) (SMP0318918)

Organism: Mus musculus
Category: Metabolite Pathway / Metabolic

Description
Cardiolipin (CL) is an important component of the inner mitochondrial membrane where it constitutes about 20% of the total lipid composition. It is essential for the optimal function of numerous enzymes that are involved in mitochondrial energy metabolism (Wikipedia). Cardiolipin biosynthesis occurs mainly in the mitochondria, but there also exists an alternative synthesis route for CDP-diacylglycerol that takes place in the endoplasmic reticulum. This second route may supplement this pathway. All membrane-localized enzymes are coloured dark green in the image. First, dihydroxyacetone phosphate (or glycerone phosphate) from glycolysis is used by the cytosolic enzyme glycerol-3-phosphate dehydrogenase [NAD(+)] to synthesize sn-glycerol 3-phosphate. Second, the mitochondrial outer membrane enzyme glycerol-3-phosphate acyltransferase esterifies an acyl-group to the sn-1 position of sn-glycerol 3-phosphate to form 1-acyl-sn-glycerol 3-phosphate (lysophosphatidic acid or LPA). Third, the enzyme 1-acyl-sn-glycerol-3-phosphate acyltransferase converts LPA into phosphatidic acid (PA or 1,2-diacyl-sn-glycerol 3-phosphate) by esterifying an acyl-group to the sn-2 position of the glycerol backbone. PA is then transferred to the inner mitochondrial membrane to continue cardiolipin synthesis. Fourth, magnesium-dependent phosphatidate cytidylyltransferase catalyzes the conversion of PA into CDP-diacylglycerol. Fifth, CDP-diacylglycerol--glycerol-3-phosphate 3-phosphatidyltransferase synthesizes phosphatidylglycerophosphate (PGP). Sixth, phosphatidylglycerophosphatase and protein-tyrosine phosphatase dephosphorylates PGP to form phosphatidylglycerol (PG). Last, cardiolipin synthase catalyzes the synthesis of cardiolipin by transferring a phosphatidyl group from a second CDP-diacylglycerol to PG. It requires a divalent metal cation cofactor.

Reactions among these elements
1. Dihydroxyacetone phosphate + NADH => Glycerol 3-phosphate + NAD; catalyst: Glycerol-3-phosphate dehydrogenase [NAD(+)], cytoplasmic (Gpd1)
2. Arachidonyl-CoA + Glycerol 3-phosphate => Coenzyme A + LysoPA(20:4(5Z,8Z,11Z,14Z)/0:0); catalyst: Glycerol-3-phosphate acyltransferase (Gpam)
3. LysoPA(20:4(5Z,8Z,11Z,14Z)/0:0) + Stearoyl-CoA => PA(20:4(5Z,8Z,11Z,14Z)/18:0) + Coenzyme A; catalyst: 1-Acyl-sn-glycerol-3-phosphate acyltransferase epsilon (Agpat5)
4. Cytidine triphosphate + PA(20:4(5Z,8Z,11Z,14Z)/18:0) => Pyrophosphate + CDP-DG(20:4(5Z,8Z,11Z,14Z)/18:0); catalyst: Phosphatidate cytidylyltransferase 2 (Cds2)
5. CDP-DG(20:4(5Z,8Z,11Z,14Z)/18:0) + Glycerol 3-phosphate => PGP(20:4(5Z,8Z,11Z,14Z)/18:0) + Cytidine monophosphate; catalyst: CDP-diacylglycerol--glycerol-3-phosphate 3-phosphatidyltransferase, mitochondrial (Pgs1)

Proteins
Glycerol-3-phosphate dehydrogenase [NAD(+)], cytoplasmic (Gpd1, P13707); Glycerol-3-phosphate dehydrogenase [NAD(+)], cytoplasmic (Gpd1, Q5DTS5); 1-Acyl-sn-glycerol-3-phosphate acyltransferase epsilon (Agpat5, Q9D1E8); 1-acyl-sn-glycerol-3-phosphate acyltransferase epsilon (Agpat5, Q8CGN6); Phosphatidate cytidylyltransferase 2 (Cds2, Q99L43); Phosphatidate cytidylyltransferase 2 (Cds2, Q6NSU1); CDP-diacylglycerol--glycerol-3-phosphate 3-phosphatidyltransferase, mitochondrial (Pgs1, Q8BHF7); CDP-diacylglycerol--glycerol-3-phosphate 3-phosphatidyltransferase, mitochondrial (Pgs1, Q8R4R7); Phosphatidylglycerophosphatase and protein-tyrosine phosphatase 1 (Ptpmt1, Q66GT5); Phosphatidylglycerophosphatase and protein-tyrosine phosphatase 1 (Ptpmt1, Q9D622); Glycerol-3-phosphate acyltransferase; Cardiolipin synthase

Genes in the diagram
Gpam, Crls1

Metabolites
Arachidonyl-CoA; CDP-DG(18:2(9Z,12Z)/22:6(4Z,7Z,10Z,13Z,16Z,19Z)); CDP-DG(20:4(5Z,8Z,11Z,14Z)/18:0); Coenzyme A; Cytidine monophosphate; Cytidine triphosphate; Dihydroxyacetone phosphate; Glycerol 3-phosphate; Hydrogen Ion; LysoPA(20:4(5Z,8Z,11Z,14Z)/0:0); NAD; NADH; PA(20:4(5Z,8Z,11Z,14Z)/18:0); PG(16:0/16:0); PGP(20:4(5Z,8Z,11Z,14Z)/18:0); Phosphate; Pyrophosphate; Stearoyl-CoA; Water

References
PMID 3027100, PMID 3755721, PMID 3015943, PMID 1721057, PMID 16682971, PMID 16141072